PHOSPHATIDYLINOSITOL PHOSPHATE METABOLISM in an organism or community that the file does not name
Subsystem of reduced_model_S34 (LewisLabUCSD/iCHO3K), a genome-scale metabolic model of an organism or community that the file does not name. It holds 22 reactions and 26 genes.

reaction | equation | compartment | EC | gene rule | PMID
H2ETer: H2 phosphoethanolaminyl transferase, endoplasmic reticulum | phosphatidylethanolamine + mannosyl-glucosaminyl-acylphosphatidylinositiol (h2) -> Diacylglycerol + phosphoethanolaminyl-mannosyl-glucosylaminyl-acylphosphatidylinositol (h5) | endoplasmic reticulum | - | Pign | -
H4ET3er: H4 phosphoethanolaminyl transferase, endoplasmic reticulum | phosphatidylethanolamine + trimannosyl-glucosaminyl-acylphosphatidylinositol (h4) -> Diacylglycerol + phosphoethanolaminyl-trimannosyl-glucosaminyl-acylphosphatidylinositol (h6) | endoplasmic reticulum | - | Pigo and Pigf | -
H6_ET2er: H6' phosphoethanolaminyl transferase, endoplasmic reticulum | phosphatidylethanolamine + phosphoethanolaminyl-trimannosyl-glucosaminyl-acylphosphatidylinositol (h6) -> Diacylglycerol + (phosphoethanolaminyl-mannosyl),(phosphoethanolaminyl)-dimannosyl-glucosaminyl-acylphosphatidylinositol (h7) | endoplasmic reticulum | - | Pigf | -
H7_ETer: H7' phosphoethanolaminyl transferase, endoplasmic reticulum | phosphatidylethanolamine + (phosphoethanolaminyl-mannosyl),(phosphoethanolaminyl)-dimannosyl-glucosaminyl-acylphosphatidylinositol (h7) -> Diacylglycerol + {[pe-man-],[pe-]man},{pe-}man-glcn-acylpi | endoplasmic reticulum | - | Pign | -
H8TAer: H8 transamidase, endoplasmic reticulum | {[pe-man-],[pe-]man},{pe-}man-glcn-acylpi + glycophosphatidylinositol (gpi)-anchored protein precursor -> {[(prot-pe-man),(pe)-man],[pe]}-man-glcn-acylpi + glycophosphatidylinositol (gpi) signal sequence (c-terminal peptide) | endoplasmic reticulum | - | Pigu and Gpaa1 and Pigk and Pigs and Pigt | -
GPIDAer: glycophosphatidylinositol (GPI) deacylase, endoplasmic reticulum | h2o + {[(prot-pe-man),(pe)-man],[pe]}-man-glcn-acylpi -> proton + hexadecanoate (n-c16:0) + deacylated-glycophosphatidylinositol (gpi)-anchored protein | endoplasmic reticulum | - | Pgap1 | -
H6ET3er: H6 phosphoethanolaminyl transferase, endoplasmic reticulum | phosphatidylethanolamine + (dimannosyl),(phosphoethanolaminyl)-mannosyl-glucosylaminyl-acylphosphatidylinositol (h6) -> Diacylglycerol + (phosphoethanolaminyl-dimannosyl),(phosphoethanolaminyl)-mannosyl-glucosaminyl-acylphosphatidylinositol (h7) | endoplasmic reticulum | - | Pigo and Pigf | -
H7_TAer: H7' transamidase, endoplasmic reticulum | (phosphoethanolaminyl-dimannosyl),(phosphoethanolaminyl)-mannosyl-glucosaminyl-acylphosphatidylinositol (h7) + glycophosphatidylinositol (gpi)-anchored protein precursor -> (phosphoethanolaminyl-dimannosyl),(phosphoethanolaminyl)-mannosyl-glucosaminyl-acylphosphatidylinositol + glycophosphatidylinositol (gpi) signal sequence (c-terminal peptide) | endoplasmic reticulum | - | Pigu and Gpaa1 and Pigk and Pigs and Pigt | -
GPIDA2er: glycophosphatidylinositol (GPI) deacylase, endoplasmic reticulum | h2o + (phosphoethanolaminyl-dimannosyl),(phosphoethanolaminyl)-mannosyl-glucosaminyl-acylphosphatidylinositol -> proton + hexadecanoate (n-c16:0) + deacylated-(phosphoethanolaminyl-dimannosyl),(phosphoethanolaminyl)-mannosyl-glucosaminyl-acylphosphatidylinositol | endoplasmic reticulum | - | Pgap1 | -
H7ET2er: H7 phosphoethanolaminyl transferase, endoplasmic reticulum | phosphatidylethanolamine + (phosphoethanolaminyl-dimannosyl),(phosphoethanolaminyl)-mannosyl-glucosaminyl-acylphosphatidylinositol (h7) -> Diacylglycerol + {[pe-man-],[pe-]man},{pe-}man-glcn-acylpi | endoplasmic reticulum | - | Pigf and Pigg | -
M4BTAer: M4B transamidase, endoplasmic reticulum | ({[(mannosyl),(phosphoethanolaminyl)]-dimannosyl},{phosphoethanolaminyl})-mannosyl-glucosaminyl-acylphosphatidylinositol (m4b) + glycophosphatidylinositol (gpi)-anchored protein precursor -> glycophosphatidylinositol (gpi) signal sequence (c-terminal peptide) + ({[(mannosyl),(phosphoethanolaminyl)]-dimannosyl},{phosphoethanolaminyl})-mannosyl-glucosaminyl-acylphosphatidylinositol-protein (m4b) | endoplasmic reticulum | - | Pigu and Gpaa1 and Pigk and Pigs and Pigt | -
RE1441R: RE1441 | atp c10h12n5o13p3 + 1-phosphatidyl-1d-myo-inositol(1-) -> proton + adp c10h12n5o10p2 + 1-phosphatidyl-1d-myo-inositol 5-phosphate(3-) | endoplasmic reticulum | 2.7.1.150 | Pip4k2a or Pip4k2b or Pip4k2c | -
RE2972R: RE2972 | atp c10h12n5o13p3 + 1-phosphatidyl-1d-myo-inositol 5-phosphate(3-) <-> proton + adp c10h12n5o10p2 + phosphatidylinositol 4,5-bisphosphate | endoplasmic reticulum | 2.7.1.149 | Pip4k2a or Pip4k2b or Pip4k2c | -
RE2973N: RE2973 | atp c10h12n5o13p3 + 1-phosphatidyl-1d-myo-inositol 5-phosphate(3-) <-> proton + adp c10h12n5o10p2 + 1-phosphatidyl-1d-myo-inositol 3,5-bisphosphate(5-) | nucleus | - | Pik3c2a or Pik3c2b or Pik3c2g | -
RE2974N: RE2974 | atp c10h12n5o13p3 + 1-phosphatidyl-1d-myo-inositol 3-phosphate(3-) <-> proton + adp c10h12n5o10p2 + 1-phosphatidyl-1d-myo-inositol 3,5-bisphosphate(5-) | nucleus | 2.7.1.150 | - | -
RE3273R: RE3273 | h2o + 1-phosphatidyl-1d-myo-inositol(1-) <-> proton + phosphatidate(2-) + myo-inositol | endoplasmic reticulum | - | Pld1 or Pld2 | -
RE1441G: 1-Phosphatidylinositol-4-Phosphate 5-Kinase | atp c10h12n5o13p3 + 1-phosphatidyl-1d-myo-inositol(1-) -> proton + adp c10h12n5o10p2 + 1-phosphatidyl-1d-myo-inositol 5-phosphate(3-) | Golgi apparatus | 2.7.1.150 | LOC100750926 or Pip5k1a or Pip5kl1 or Pip5k1c | -
RE2972G: RE2972 | atp c10h12n5o13p3 + 1-phosphatidyl-1d-myo-inositol 5-phosphate(3-) <-> proton + phosphatidylinositol 4,5-bisphosphate + adp c10h12n5o10p2 | Golgi apparatus | 2.7.1.149 | Pi4ka or Pi4kb | -
RE1447M: RE1447 | h2o + phosphatidylinositol 4,5-bisphosphate <-> phosphate + 1-phosphatidyl-1d-myo-inositol 5-phosphate(3-) | mitochondrion | 3.1.3.66, 3.1.3.78 | Oxsm | -
RE2972M: RE2972 | atp c10h12n5o13p3 + 1-phosphatidyl-1d-myo-inositol 5-phosphate(3-) -> proton + adp c10h12n5o10p2 + phosphatidylinositol 4,5-bisphosphate | mitochondrion | 2.7.1.149 | Pi4ka or Pi4kb | -
RE1957R: RE1957 | atp c10h12n5o13p3 + 1-phosphatidyl-1d-myo-inositol 3,5-bisphosphate(5-) -> proton + adp c10h12n5o10p2 + 1-phosphatidyl-1d-myo-inositol 3,4,5-trisphosphate(7-) | endoplasmic reticulum | - | Pip4k2a or Pip4k2b or Pip4k2c | -
RE3268R: RE3268 | h2o + 1-phosphatidyl-1d-myo-inositol 3,4,5-trisphosphate(7-) <-> phosphate + 1-phosphatidyl-1d-myo-inositol 3,5-bisphosphate(5-) | endoplasmic reticulum | - | LOC100753123 | -

Genes: Pgap1, Pign, Pigo, Pigf, Pigu, Gpaa1, Pigk, Pigs, Pigt, Pigg, Pip4k2a, Pip4k2b, Pip4k2c, Oxsm, Pi4ka, Pi4kb, Pik3c2a, Pik3c2b, Pik3c2g, LOC100753123, Pld1, Pld2, LOC100750926, Pip5k1a, Pip5kl1, Pip5k1c